Microbial metabolism in diverse environments - Thermococcus sp. 4557
KEGG pathway the01120
Organism: Thermococcus sp. 4557 (Prokaryotes > Archaea > Methanobacteriota > Thermococcus)
The steps and any description are KEGG's general ones. This genome's genes are matched to them by orthology.
Class: Pathway map

## Pentose phosphate pathway, archaea, fructose-6P => ribose-5P (module M00580, complete in this genome)
Step 1: D-Fructose 6-phosphate <=> D-arabino-Hex-3-ulose 6-phosphate. D-arabino-Hex-3-ulose 6-phosphate <=> D-Fructose 6-phosphate (R05339, EC 5.3.1.27). Catalysed by 3-hexulose-6-phosphate synthase / 6-phospho-3-hexuloisomerase: GQS_03555.
Step 2: D-arabino-Hex-3-ulose 6-phosphate <=> D-Ribulose 5-phosphate. D-Ribulose 5-phosphate + Formaldehyde <=> D-arabino-Hex-3-ulose 6-phosphate (R05338, EC 4.1.2.43). Catalysed by 3-hexulose-6-phosphate synthase / 6-phospho-3-hexuloisomerase: GQS_03555.
Step 3: D-Ribulose 5-phosphate <=> D-Ribose 5-phosphate. D-Ribose 5-phosphate <=> D-Ribulose 5-phosphate (R01056, EC 5.3.1.6). Catalysed by ribose 5-phosphate isomerase A: GQS_04370.

## Assimilatory sulfate reduction, sulfate => H2S (module M00176, partly present)
Step 1: Sulfate <=> Adenylyl sulfate. ATP + Sulfate <=> Diphosphate + Adenylyl sulfate (R00529, EC 2.7.7.4). Catalysed by sulfate adenylyltransferase: sat (GQS_06780).
Step 2: Adenylyl sulfate <=> 3'-Phosphoadenylyl sulfate. ATP + Adenylyl sulfate <=> ADP + 3'-Phosphoadenylyl sulfate (R00509, EC 2.7.1.25). Catalysed by adenylylsulfate kinase: GQS_06795.
Step 3: 3'-Phosphoadenylyl sulfate <=> Sulfite. Thioredoxin + 3'-Phosphoadenylyl sulfate <=> Thioredoxin disulfide + Sulfite + Adenosine 3',5'-bisphosphate (R02021, EC 1.8.4.8). Catalysed by phosphoadenosine phosphosulfate reductase: GQS_00175.
Step 4: Sulfite <=> Hydrogen sulfide. Reaction R00858 or R00859. No gene is listed for this step.

## Further reactions
* (S)-Methylmalonyl-CoA <=> (R)-Methylmalonyl-CoA. (R)-Methylmalonyl-CoA <=> (S)-Methylmalonyl-CoA (R02765, EC 5.1.99.1). Catalysed by methylmalonyl-CoA/ethylmalonyl-CoA epimerase: GQS_10190.
* (R)-Methylmalonyl-CoA <=> Succinyl-CoA (R00833, EC 5.4.99.2). Catalysed by methylmalonyl-CoA mutase, N-terminal domain: GQS_09970; methylmalonyl-CoA mutase, C-terminal domain: GQS_10180.
* Fumarate <=> (S)-Malate. (S)-Malate <=> Fumarate + H2O (R01082, EC 4.2.1.2). Catalysed by fumarate hydratase subunit alpha: GQS_08195; fumarate hydratase subunit beta: GQS_08200.
* Acetoacetyl-CoA <=> Acetyl-CoA. 2 Acetyl-CoA <=> CoA + Acetoacetyl-CoA (R00238, EC 2.3.1.9). Catalysed by acetyl-CoA C-acetyltransferase: GQS_09010.
* 2-Hydroxymuconate <=> gamma-Oxalocrotonate (R03966, EC 5.3.2.6). Catalysed by 4-oxalocrotonate tautomerase: GQS_04165.
* 2-Hydroxy-5-methyl-cis,cis-muconate <=> 2-Oxo-5-methyl-cis-muconate (R05389, EC 5.3.2.6). Catalysed by 4-oxalocrotonate tautomerase: GQS_04165.
* Acetyl-CoA <=> Pyruvate. 2 Reduced ferredoxin + Acetyl-CoA + CO2 + 2 H+ <=> 2 Oxidized ferredoxin + Pyruvate + CoA (R01196, EC 1.2.7.1, 1.2.7.11). Catalysed by pyruvate ferredoxin oxidoreductase alpha subunit: porA (GQS_08115); pyruvate ferredoxin oxidoreductase beta subunit: GQS_08110; pyruvate ferredoxin oxidoreductase delta subunit: porD (GQS_08120); 2-oxoglutarate/2-oxoacid ferredoxin oxidoreductase subunit alpha: GQS_02125, GQS_02140; 2-oxoglutarate/2-oxoacid ferredoxin oxidoreductase subunit beta: GQS_02130, GQS_02145; 2-oxoisovalerate/pyruvate ferredoxin oxidoreductase gamma subunit: GQS_08140.
* Pyruvate <=> Phosphoenolpyruvate. ATP + Pyruvate + H2O <=> AMP + Phosphoenolpyruvate + Orthophosphate (R00199, EC 2.7.9.2). Catalysed by pyruvate, water dikinase: GQS_04345.
* Phosphoenolpyruvate <=> Oxaloacetate. Orthophosphate + Oxaloacetate <=> H2O + Phosphoenolpyruvate + CO2 (R00345, EC 4.1.1.31). Catalysed by phosphoenolpyruvate carboxylase: GQS_10630.
* Pyruvate <=> Oxaloacetate. ATP + Pyruvate + HCO3- <=> ADP + Orthophosphate + Oxaloacetate (R00344, EC 6.4.1.1). Catalysed by pyruvate carboxylase subunit B: GQS_00525.
* Succinyl-CoA <=> 2-Oxoglutarate. 2 Reduced ferredoxin + Succinyl-CoA + CO2 + 2 H+ <=> 2 Oxidized ferredoxin + 2-Oxoglutarate + CoA (R01197, EC 1.2.7.11, 1.2.7.3). Catalysed by 2-oxoglutarate/2-oxoacid ferredoxin oxidoreductase subunit alpha: GQS_02125, GQS_02140; 2-oxoglutarate/2-oxoacid ferredoxin oxidoreductase subunit beta: GQS_02130, GQS_02145; 2-oxoglutarate ferredoxin oxidoreductase subunit delta: GQS_02120; 2-oxoglutarate ferredoxin oxidoreductase subunit gamma: GQS_02135, GQS_02150.
* (2S)-Ethylmalonyl-CoA <=> (2R)-Ethylmalonyl-CoA (R09979, EC 5.1.99.1). Catalysed by methylmalonyl-CoA/ethylmalonyl-CoA epimerase: GQS_10190.
* 2-Oxoglutarate <=> L-Glutamate. L-Glutamate + NADP+ + H2O <=> 2-Oxoglutarate + Ammonia + NADPH + H+ (R00248, EC 1.4.1.13, 1.4.1.3). Catalysed by glutamate dehydrogenase (NAD(P)+): GQS_04405; glutamate synthase (NADPH) small chain: GQS_02370, GQS_08715, GQS_09215.
* CO2 + D-Ribulose 1,5-bisphosphate <=> 3-Phospho-D-glycerate. D-Ribulose 1,5-bisphosphate + CO2 + H2O <=> 2 3-Phospho-D-glycerate (R00024, EC 4.1.1.39). Catalysed by ribulose-bisphosphate carboxylase large chain: rbcL (GQS_09490).
* 3-Phospho-D-glycerate <=> 3-Phospho-D-glyceroyl phosphate. ATP + 3-Phospho-D-glycerate <=> ADP + 3-Phospho-D-glyceroyl phosphate (R01512, EC 2.7.2.3). Catalysed by phosphoglycerate kinase: pgk (GQS_10525).
* 3-Phospho-D-glyceroyl phosphate <=> D-Glyceraldehyde 3-phosphate. D-Glyceraldehyde 3-phosphate + Orthophosphate + NAD+ <=> 3-Phospho-D-glyceroyl phosphate + NADH + H+ (R01061, EC 1.2.1.59). Catalysed by glyceraldehyde-3-phosphate dehydrogenase (NAD(P)+) (phosphorylating): GQS_01790.
* 3-Phospho-D-glyceroyl phosphate <=> D-Glyceraldehyde 3-phosphate. D-Glyceraldehyde 3-phosphate + Orthophosphate + NADP+ <=> 3-Phospho-D-glyceroyl phosphate + NADPH + H+ (R01063, EC 1.2.1.59). Catalysed by glyceraldehyde-3-phosphate dehydrogenase (NAD(P)+) (phosphorylating): GQS_01790.
* D-Glyceraldehyde 3-phosphate <=> Glycerone phosphate (R01015, EC 5.3.1.1). Catalysed by triosephosphate isomerase (TIM): GQS_07225.
* D-Glyceraldehyde 3-phosphate + Glycerone phosphate <=> D-Fructose 1,6-bisphosphate. D-Fructose 1,6-bisphosphate <=> Glycerone phosphate + D-Glyceraldehyde 3-phosphate (R01068, EC 4.1.2.13). Catalysed by fructose 1,6-bisphosphate aldolase/phosphatase: GQS_07930; fructose-bisphosphate aldolase, class I: GQS_00530.
* D-Fructose 1,6-bisphosphate <=> D-Fructose 6-phosphate. D-Fructose 1,6-bisphosphate + H2O <=> D-Fructose 6-phosphate + Orthophosphate (R00762, EC 3.1.3.11). Catalysed by fructose 1,6-bisphosphate aldolase/phosphatase: GQS_07930.
* D-Erythrose 4-phosphate + Glycerone phosphate <=> Sedoheptulose 1,7-bisphosphate. Sedoheptulose 1,7-bisphosphate <=> Glycerone phosphate + D-Erythrose 4-phosphate (R01829, EC 4.1.2.13). Catalysed by fructose-bisphosphate aldolase, class I: GQS_00530.
* Glycine <=> L-Serine. 5,10-Methylenetetrahydrofolate + Glycine + H2O <=> Tetrahydrofolate + L-Serine (R00945, EC 2.1.2.1). Catalysed by glycine hydroxymethyltransferase: glyA (GQS_00830).
* Hydroxypyruvate <=> D-Glycerate. D-Glycerate + NAD+ <=> Hydroxypyruvate + NADH + H+ (R01388, EC 1.1.1.26). Catalysed by glyoxylate reductase: GQS_00235, GQS_02230.
* D-Glycerate <=> 2-Phospho-D-glycerate. D-Glycerate + ATP <=> 2-Phospho-D-glycerate + ADP (R08572, EC 2.7.1.165). Catalysed by glycerate 2-kinase: GQS_09580.
* 2-Phospho-D-glycerate <=> Phosphoenolpyruvate. 2-Phospho-D-glycerate <=> Phosphoenolpyruvate + H2O (R00658, EC 4.2.1.11). Catalysed by enolase 1/2/3: GQS_04675, eno (GQS_07370).
* D-Fructose 6-phosphate <=> alpha-D-Glucose 6-phosphate. alpha-D-Glucose 6-phosphate <=> D-Fructose 6-phosphate (R13199, EC 5.3.1.9). Catalysed by glucose-6-phosphate isomerase, archaeal: GQS_04085.
* alpha-D-Glucose 6-phosphate <=> beta-D-Glucose 6-phosphate (R02739, EC 5.3.1.9). Catalysed by glucose-6-phosphate isomerase, archaeal: GQS_04085.
* Coenzyme M 7-mercaptoheptanoylthreonine-phosphate heterodisulfide <=> Coenzyme B + Coenzyme M. Coenzyme B + Coenzyme M + 2 Reduced ferredoxin + 2 CO2 + 2 H+ <=> Coenzyme M 7-mercaptoheptanoylthreonine-phosphate heterodisulfide + 2 Oxidized ferredoxin + 2 Formate (R11944, EC 1.8.98.6). Catalysed by formate dehydrogenase (coenzyme F420) alpha subunit: GQS_02455, GQS_05815.
* CO2 <=> CO. CO + H2O + 2 Oxidized ferredoxin <=> CO2 + 2 Reduced ferredoxin + 2 H+ (R07157, EC 1.2.7.4). Catalysed by anaerobic carbon-monoxide dehydrogenase iron sulfur subunit: GQS_04550.
* Fumarate <=> Succinate. Fumarate + Coenzyme M + Coenzyme B <=> Succinate + Coenzyme M 7-mercaptoheptanoylthreonine-phosphate heterodisulfide (R10660, EC 1.3.4.1). Catalysed by fumarate reductase (CoM/CoB) subunit B: GQS_01385.
* Maleic acid <=> Fumarate (R01087, EC 5.2.1.1). Catalysed by maleate isomerase: GQS_10405.
* D-Glyceraldehyde <=> D-Glycerate. D-Glyceraldehyde + H2O + Oxidized ferredoxin <=> D-Glycerate + H+ + Reduced ferredoxin (R08571, EC 1.2.7.5). Catalysed by aldehyde:ferredoxin oxidoreductase: GQS_01180, GQS_02990, GQS_04210, GQS_04540.
* Acetate <=> Acetyl-CoA. ATP + Acetate + CoA <=> ADP + Acetyl-CoA + Orthophosphate (R00229, EC 6.2.1.13). Catalysed by acetate---CoA ligase (ADP-forming) subunit alpha: GQS_07070, GQS_09075, GQS_10055, GQS_10455; acetate---CoA ligase (ADP-forming) subunit beta: GQS_03615, GQS_10450.
* Glycolate <=> Glyoxylate. Glycolate + NAD+ <=> Glyoxylate + NADH + H+ (R00717, EC 1.1.1.26). Catalysed by glyoxylate reductase: GQS_00235, GQS_02230.
* Pyruvate <=> Phosphoenolpyruvate. ATP + Pyruvate <=> ADP + Phosphoenolpyruvate (R00200, EC 2.7.1.40). Catalysed by pyruvate kinase: GQS_00975.
* Oxaloacetate <=> Phosphoenolpyruvate. GTP + Oxaloacetate <=> GDP + Phosphoenolpyruvate + CO2 (R00431, EC 4.1.1.32). Catalysed by phosphoenolpyruvate carboxykinase (GTP): GQS_03810.
* Oxaloacetate <=> Phosphoenolpyruvate. ITP + Oxaloacetate <=> IDP + Phosphoenolpyruvate + CO2 (R00726, EC 4.1.1.32). Catalysed by phosphoenolpyruvate carboxykinase (GTP): GQS_03810.
* L-Glutamate <=> L-Glutamine. 2 L-Glutamate + NADP+ <=> L-Glutamine + 2-Oxoglutarate + NADPH + H+ (R00114, EC 1.4.1.13). Catalysed by glutamate synthase (NADPH) small chain: GQS_02370, GQS_08715, GQS_09215.
* L-Glutamate <=> 2-Oxoglutarate. L-Glutamate + NAD+ + H2O <=> 2-Oxoglutarate + Ammonia + NADH + H+ (R00243, EC 1.4.1.3). Catalysed by glutamate dehydrogenase (NAD(P)+): GQS_04405.
* 4-Aminobutanoate <=> Succinate semialdehyde. 4-Aminobutanoate + 2-Oxoglutarate <=> Succinate semialdehyde + L-Glutamate (R01648, EC 2.6.1.19). Catalysed by 4-aminobutyrate aminotransferase: GQS_02790, GQS_07400.
* L-Glutamate <=> L-Glutamyl-tRNA(Glu). tRNA(Glu) + L-Glutamate + ATP <=> L-Glutamyl-tRNA(Glu) + Diphosphate + AMP (R05578, EC 6.1.1.17). Catalysed by glutamyl-tRNA synthetase: gltX (GQS_03795).
* 3-Phospho-D-glycerate <=> 3-Phosphonooxypyruvate. 3-Phospho-D-glycerate + NAD+ <=> 3-Phosphonooxypyruvate + NADH + H+ (R01513, EC 1.1.1.95). Catalysed by D-3-phosphoglycerate dehydrogenase / 2-oxoglutarate reductase: GQS_08190.
* D-Glyceraldehyde 3-phosphate <=> 3-Phospho-D-glycerate. D-Glyceraldehyde 3-phosphate + H2O + 2 Oxidized ferredoxin <=> 3-Phospho-D-glycerate + 2 H+ + 2 Reduced ferredoxin (R07159, EC 1.2.7.6). Catalysed by glyceraldehyde-3-phosphate dehydrogenase (ferredoxin): GQS_07935.
* D-Fructose 6-phosphate <=> D-Fructose 1,6-bisphosphate. ADP + D-Fructose 6-phosphate <=> AMP + D-Fructose 1,6-bisphosphate (R05805, EC 2.7.1.146). Catalysed by ADP-dependent phosphofructokinase/glucokinase: GQS_04080, GQS_10400.
* D-Ribose 5-phosphate <=> 5-Phospho-alpha-D-ribose 1-diphosphate. ATP + D-Ribose 5-phosphate <=> AMP + 5-Phospho-alpha-D-ribose 1-diphosphate (R01049, EC 2.7.6.1). Catalysed by ribose-phosphate pyrophosphokinase: GQS_08575.
* Glutaconyl-1-CoA <=> Crotonoyl-CoA. Glutaconyl-1-CoA <=> Crotonoyl-CoA + CO2 (R03028, EC 1.3.8.6, 7.2.4.5). Catalysed by carboxybiotin decarboxylase: GQS_05065; glutaconyl-CoA/methylmalonyl-CoA decarboxylase subunit gamma: GQS_05060; glutaconyl-CoA/methylmalonyl-CoA decarboxylase subunit delta: GQS_05055.
* L-Serine <=> 5,10-Methylenetetrahydromethanopterin. L-Serine + 5,6,7,8-Tetrahydromethanopterin <=> 5,10-Methylenetetrahydromethanopterin + Glycine + H2O (R09099, EC 2.1.2.1). Catalysed by glycine hydroxymethyltransferase: glyA.
* 2-Phospho-D-glycerate <=> 3-Phospho-D-glycerate (R01518, EC 5.4.2.12). Catalysed by 2,3-bisphosphoglycerate-independent phosphoglycerate mutase: GQS_03000.
* alpha-D-Glucose 6-phosphate <=> beta-D-Fructose 6-phosphate (R02740, EC 5.3.1.9). Catalysed by glucose-6-phosphate isomerase, archaeal: GQS_04085.
* 4-Hydroxybenzoate <=> Phenol. 4-Hydroxybenzoate <=> Phenol + CO2 (R01238, EC 4.1.1.61). Catalysed by flavin prenyltransferase: GQS_01655.
* Formate <=> CO2. Formate + NAD+ <=> H+ + CO2 + NADH (R00519, EC 1.17.1.9). Catalysed by formate dehydrogenase iron-sulfur subunit: GQS_02450.
* Formate <=> CO2. Formate + Coenzyme F420 <=> CO2 + Reduced coenzyme F420 (R10797, EC 1.17.98.3). Catalysed by formate dehydrogenase (coenzyme F420) alpha subunit: GQS_02455, GQS_05815.
* Coenzyme F420 <=> Reduced coenzyme F420. Coenzyme F420 + Hydrogen <=> Reduced coenzyme F420 (R03025, EC 1.12.98.1). Catalysed by coenzyme F420 hydrogenase subunit alpha: GQS_02355; coenzyme F420 hydrogenase subunit beta: GQS_02345; coenzyme F420 hydrogenase subunit gamma: GQS_02350.
* L-Aspartate 4-semialdehyde <=> (2S,4S)-4-Hydroxy-2,3,4,5-tetrahydrodipicolinate. L-Aspartate 4-semialdehyde + Pyruvate <=> (2S,4S)-4-Hydroxy-2,3,4,5-tetrahydrodipicolinate + H2O (R10147, EC 4.3.3.7). Catalysed by 4-hydroxy-tetrahydrodipicolinate synthase: GQS_02640.
* Ammonia <=> L-Glutamine. ATP + L-Glutamate + Ammonia <=> ADP + Orthophosphate + L-Glutamine (R00253, EC 6.3.1.2). Catalysed by glutamine synthetase: GQS_06385.
* Polysulfide <=> Polysulfide + Hydrogen sulfide. Hydrogen + Polysulfide(n) <=> Hydrogen sulfide + Polysulfide(n-1) (R10390, EC 1.12.98.4). Catalysed by sulfhydrogenase subunit alpha: GQS_02475, GQS_04990; sulfhydrogenase subunit delta: GQS_02470, GQS_04985; sulfhydrogenase subunit gamma (sulfur reductase): GQS_02465, GQS_04980; sulfhydrogenase subunit beta (sulfur reductase): GQS_02460, GQS_04975.
* Hydrogen sulfide <=> Sulfur. Hydrogen sulfide + NAD+ <=> Sulfur + NADH + H+ (R10419, EC 1.8.1.18). Catalysed by CoA-dependent NAD(P)H sulfur oxidoreductase: GQS_04305.
* Hydrogen sulfide <=> Sulfur. Hydrogen sulfide + NADP+ <=> Sulfur + NADPH + H+ (R10438, EC 1.8.1.18). Catalysed by CoA-dependent NAD(P)H sulfur oxidoreductase: GQS_04305.
* Carbamoyl phosphate <=> Ammonia + CO2. ATP + Ammonia + HCO3- <=> ADP + Carbamoyl phosphate + H2O (R00150, EC 2.7.2.2). Catalysed by carbamate kinase: GQS_07945.
* O-Phospho-L-serine <=> L-Serine. O-Phospho-L-serine + H2O <=> L-Serine + Orthophosphate (R00582, EC 3.1.3.3). Catalysed by phosphoserine phosphatase: GQS_09700.
* D-Fructose 1-phosphate <=> Glycerone phosphate. D-Fructose 1-phosphate <=> Glycerone phosphate + D-Glyceraldehyde (R02568, EC 4.1.2.13). Catalysed by fructose 1,6-bisphosphate aldolase/phosphatase: GQS_07930; fructose-bisphosphate aldolase, class I: GQS_00530.
* beta-D-Glucose <=> beta-D-Glucose 6-phosphate. beta-D-Glucose + ADP <=> beta-D-Glucose 6-phosphate + AMP (R09086, EC 2.7.1.147). Catalysed by ADP-dependent phosphofructokinase/glucokinase: GQS_04080, GQS_10400.
* alpha-D-Glucose <=> alpha-D-Glucose 6-phosphate. alpha-D-Glucose + ADP <=> alpha-D-Glucose 6-phosphate + AMP (R09085, EC 2.7.1.147). Catalysed by ADP-dependent phosphofructokinase/glucokinase: GQS_04080, GQS_10400.
* D-Glucose 1-phosphate <=> alpha-D-Glucose 6-phosphate (R00959, EC 5.4.2.2). Catalysed by phosphomannomutase / phosphoglucomutase: GQS_04065.
* Benzoyl phosphate <=> Benzoate. Benzoyl phosphate + H2O <=> Benzoate + Orthophosphate (R01421, EC 3.6.1.7). Catalysed by acylphosphatase: GQS_08045.
* O-Phospho-L-homoserine <=> L-Threonine. O-Phospho-L-homoserine + H2O <=> L-Threonine + Orthophosphate (R01466, EC 4.2.3.1). Catalysed by threonine synthase: GQS_04380, GQS_04585, GQS_08455.
* L-Homoserine <=> L-Aspartate 4-semialdehyde. L-Homoserine + NAD+ <=> L-Aspartate 4-semialdehyde + NADH + H+ (R01773, EC 1.1.1.3). Catalysed by homoserine dehydrogenase: GQS_05075.
* L-Homoserine <=> L-Aspartate 4-semialdehyde. L-Homoserine + NADP+ <=> L-Aspartate 4-semialdehyde + NADPH + H+ (R01775, EC 1.1.1.3). Catalysed by homoserine dehydrogenase: GQS_05075.
* N-Succinyl-LL-2,6-diaminoheptanedioate <=> LL-2,6-Diaminoheptanedioate. N-Succinyl-LL-2,6-diaminoheptanedioate + H2O <=> Succinate + LL-2,6-Diaminoheptanedioate (R02734, EC 3.5.1.18). Catalysed by succinyl-diaminopimelate desuccinylase: GQS_06265.
* L-Fuculose 1-phosphate <=> (S)-Lactaldehyde + Glycerone phosphate. L-Fuculose 1-phosphate <=> Glycerone phosphate + (S)-Lactaldehyde (R02262, EC 4.1.2.17). Catalysed by L-fuculose-phosphate aldolase: GQS_07805.
* O-Phospho-L-serine <=> 3-Phosphonooxypyruvate. O-Phospho-L-serine + 2-Oxoglutarate <=> 3-Phosphonooxypyruvate + L-Glutamate (R04173, EC 2.6.1.52). Catalysed by phosphoserine transaminase: GQS_04920.
* 2,4-Diamino-6-nitrotoluene <=> 2,4-Diamino-6-hydroxylaminotoluene (R08034, EC 1.2.7.1). Catalysed by pyruvate ferredoxin oxidoreductase alpha subunit: porA; pyruvate ferredoxin oxidoreductase beta subunit: GQS_08110; pyruvate ferredoxin oxidoreductase delta subunit: porD; 2-oxoisovalerate/pyruvate ferredoxin oxidoreductase gamma subunit: GQS_08140; anaerobic carbon-monoxide dehydrogenase iron sulfur subunit: GQS_04550.

## Modules complete in this genome
* Pentose phosphate pathway, archaea, fructose-6P => ribose-5P (M00580)
* Sulfur reduction, sulfur => sulfide (M00986)

## Related pathways
* Glycolysis / Gluconeogenesis; Citrate cycle (TCA cycle); Pentose phosphate pathway; Fructose and mannose metabolism; Purine metabolism; Glycine, serine and threonine metabolism; Lysine biosynthesis; Tyrosine metabolism; Phenylalanine metabolism; Benzoate degradation; Inositol phosphate metabolism; Pyruvate metabolism; Aminobenzoate degradation; Glyoxylate and dicarboxylate metabolism; Nitrotoluene degradation; Methane metabolism; Carbon fixation by Calvin cycle; Other carbon fixation pathways; Vitamin B6 metabolism; Nicotinate and nicotinamide metabolism; Nitrogen metabolism; Sulfur metabolism
